Cofactor and Prosthetic Group Biosynthesis in Deinococcus radiodurans R1 = ATCC 13939 = DSM 20539
Subsystem of No description (dengxiao01/model_contorl), a genome-scale metabolic model of Deinococcus radiodurans R1 = ATCC 13939 = DSM 20539. It holds 21 reactions and 20 genes.
The model file names no subsystems; reactions are grouped by the subsystem or pathway that their identifiers have in BiGG, VMH, KEGG or MetaCyc, so a group may be only a fragment of its pathway.

1. mnxr100658, EC 2.5.1.61, 4.3.1.8
   hydroxymethylbilane + 4 NH4(+) ⇌ 4 porphobilinogen + H2O  (generic compartment 1)
   Genes: hemC;DR_2352
   Rhea 13185, 13186; KEGG R00084; MetaNetX MNXR100658

2. mnxr101979, EC 2.4.2.21
   nicotinate beta-D-ribonucleotide + 5,6-dimethylbenzimidazole ⇌ alpha-ribazole 5'-phosphate + H(+) + nicotinate  (generic compartment 1)
   Genes: cobT;DR_A0240
   Rhea 11196, 11197; KEGG R04148; MetaNetX MNXR101979

3. mnxr102438, EC 1.4.3.5
   pyridoxal 5'-phosphate + H2O2 ⇌ pyridoxine 5'-phosphate + O2  (generic compartment 1)
   Genes: pdxH;DR_0495
   Rhea 15149, 15150; KEGG R00278; MetaNetX MNXR102438

4. mnxr103050, EC 2.7.1.33
   H(+) + ADP + (R)-4'-phosphopantothenate ⇌ ATP + (R)-pantothenate  (generic compartment 1)
   Genes: coaX;DR_0461
   Rhea 16373, 16374; KEGG R03018; MetaNetX MNXR103050

5. mnxr102345, EC 6.3.2.1
   diphosphate + H(+) + AMP + (R)-pantothenate ⇌ beta-alanine + ATP + (R)-pantoate  (generic compartment 1)
   Genes: panC;DR_1164
   Rhea 10912, 10913; KEGG R02473; MetaNetX MNXR102345

6. mnxr96077, EC 4.1.1.11, 4.1.1.15
   L-aspartate + H(+) ⇌ CO2 + beta-alanine  (generic compartment 1)
   Genes: panD;DR_0718
   Rhea 19497, 19498; KEGG R00489; MetaNetX MNXR96077

7. mnxr103355, EC 1.4.3.5
   pyridoxal 5'-phosphate + NH4(+) + H2O2 ⇌ pyridoxamine 5'-phosphate + O2 + H2O  (generic compartment 1)
   Genes: pdxH;DR_0495
   Rhea 15817, 15818; KEGG R00277; MetaNetX MNXR103355

8. mnxr103361, EC 2.7.1.35
   pyridoxal 5'-phosphate + H(+) + ADP ⇌ pyridoxal + ATP  (generic compartment 1)
   Genes: pdxY;DR_A0184
   Rhea 10224, 10225; KEGG R00174; MetaNetX MNXR103361

9. mnxr105140, EC 4.1.1.37
   4 CO2 + coproporphyrinogen III ⇌ 4 H(+) + uroporphyrinogen III  (generic compartment 1)
   Genes: hemE;DR_1133
   Rhea 19865, 19866; KEGG R03197; MetaNetX MNXR105140

10. mnxr145755, EC 3.6.1.22, 3.6.1.9
   2 H(+) + beta-nicotinamide D-ribonucleotide + AMP ⇌ NAD(+) + H2O  (generic compartment 1)
   Genes: nudC;DR_1168
   Rhea 11800, 11801; KEGG R00103; MetaNetX MNXR145755

11. mnxr188487, EC 6.3.1.5, 6.3.5.1
   deamido-NAD(+) + ATP + NH4(+) ⇌ diphosphate + H(+) + AMP + NAD(+)  (generic compartment 1)
   Genes: nadE;DR_A0201
   Rhea 21188, 21189; KEGG R00189; MetaNetX MNXR188487

12. mnxr152878, EC 2.7.8.26
   adenosylcob(III)inamide-GDP + alpha-ribazole ⇌ GMP + adenosylcob(III)alamin + H(+)  (generic compartment 1)
   Genes: cobS;DR_A0239
   Rhea 16049, 16050; KEGG R05223; MetaNetX MNXR152878

13. mnxr153163, EC 2.7.1.148
   4-CDP-2-C-methyl-D-erythritol 2-phosphate + H(+) + ADP ⇌ ATP + 4-CDP-2-C-methyl-D-erythritol  (generic compartment 1)
   Genes: ispE;DR_2605
   Rhea 18437, 18438; KEGG R05634; MetaNetX MNXR153163

14. mnxr153413, EC 1.1.1.267
   H(+) + 1-deoxy-D-xylulose 5-phosphate + NADPH ⇌ NADP(+) + 2-C-methyl-D-erythritol 4-phosphate  (generic compartment 1)
   Genes: dxr;DR_1508
   Rhea 13717, 13718; KEGG R05688; MetaNetX MNXR153413

15. mnxr188445, EC 2.1.2.11
   (6R)-5,10-methylene-5,6,7,8-tetrahydrofolate + 3-methyl-2-oxobutanoate + H2O ⇌ (6S)-5,6,7,8-tetrahydrofolate + 2-dehydropantoate  (generic compartment 1)
   Genes: panB;DR_2615
   Rhea 11824, 11825; KEGG R01226; MetaNetX MNXR188445

16. mnxr188922, EC 2.5.1.3
   4-amino-2-methyl-5-(diphosphooxymethyl)pyrimidine + H(+) + 4-methyl-5-(2-phosphooxyethyl)-thiazole ⇌ diphosphate + thiamine phosphate  (generic compartment 1)
   Genes: thiE;DR_A0174
   Rhea 22328, 22329; KEGG R03223; MetaNetX MNXR188922

17. mnxr189646, EC 3.5.4.16
   GTP + H2O ⇌ H(+) + 7,8-dihydroneopterin 3'-triphosphate + formate  (generic compartment 1)
   Genes: folE;DR_0036
   Rhea 17473, 17474; KEGG R00424; MetaNetX MNXR189646

18. mnxr190944, EC 2.7.1.24
   3'-dephospho-CoA + ATP ⇌ H(+) + ADP + CoA  (generic compartment 1)
   Genes: coaE;DR_1892
   Rhea 18245, 18246; KEGG R00130; MetaNetX MNXR190944

19. mnxr99471, EC 4.99.1.1
   protoporphyrin IX + Fe(2+) ⇌ 2 H(+) + heme b  (generic compartment 1)
   Genes: hemH;DR_1131
   Rhea 22584, 22585; KEGG R00310; MetaNetX MNXR99471

20. mnxr115959, EC 2.5.1.-, 2.5.1.141
   (2E,6E)-farnesyl diphosphate + heme b + H2O ⇌ Fe(II)-heme o + diphosphate  (generic compartment 1)
   Genes: ctaB;DR_2618
   Rhea 28070, 28071; KEGG R07411; MetaNetX MNXR115959

21. mnxr99850, EC 5.4.3.8
   (S)-4-amino-5-oxopentanoate ⇌ 5-aminolevulinate  (generic compartment 1)
   Genes: hemL;DR_0555
   Rhea 14265, 14266; KEGG R02272; MetaNetX MNXR99850

Genes: hemC;DR_2352, cobT;DR_A0240, panC;DR_1164, pdxH;DR_0495, coaX;DR_0461, pdxY;DR_A0184, hemE;DR_1133, ctaB;DR_2618, nudC;DR_1168, cobS;DR_A0239, ispE;DR_2605, dxr;DR_1508, panB;DR_2615, nadE;DR_A0201, thiE;DR_A0174, folE;DR_0036, coaE;DR_1892, panD;DR_0718, hemH;DR_1131, hemL;DR_0555